# Pyrimidine metabolism - Francisella philomiragia subsp. philomiragia ATCC 25017
KEGG pathway fph00240
Organism: Francisella philomiragia subsp. philomiragia ATCC 25017 (Prokaryotes > Bacteria > other Gammaproteobacteria > Francisella)
Projected from a reference pathway through KEGG orthologs, so not all of it need apply to this organism.
Class: Metabolism > Nucleotide metabolism

## Pyrimidine deoxyribonucleotide biosynthesis, UDP => dTTP (module M00938, complete in this genome)
(1) UDP => dUDP. dUDP + Thioredoxin disulfide + H2O <=> Thioredoxin + UDP (R02018, EC 1.17.4.1). Catalysed by ribonucleoside-diphosphate reductase alpha chain: Fphi_1619; ribonucleoside-diphosphate reductase beta chain: Fphi_1617.
(2) dUDP <=> dUTP. ATP + dUDP <=> ADP + dUTP (R02331, EC 2.7.4.6). Catalysed by nucleoside-diphosphate kinase: Fphi_0549.
(3) dUTP => dUMP. dUTP + H2O <=> dUMP + Diphosphate (R02100, EC 3.6.1.23). Catalysed by dUTP diphosphatase: Fphi_0592.
(4) dUMP => dTMP. dUMP + 5,10-Methylenetetrahydrofolate <=> Dihydrofolate + dTMP (R02101, EC 2.1.1.45). Catalysed by thymidylate synthase: Fphi_1432.
(5) dTMP => dTDP. ATP + dTMP <=> ADP + dTDP (R02094, EC 2.7.4.9). Catalysed by dTMP kinase: Fphi_1019.
(6) dTDP <=> dTTP. ATP + dTDP <=> ADP + dTTP (R02093, EC 2.7.4.6). Catalysed by nucleoside-diphosphate kinase: Fphi_0549.

## Pyrimidine ribonucleotide biosynthesis, UMP => UDP/UTP,CDP/CTP (module M00052, complete in this genome)
(1) UMP <=> UDP. ATP + UMP <=> ADP + UDP (R00158, EC 2.7.4.22). Catalysed by uridylate kinase: Fphi_0596.
(2) UDP <=> UTP. ATP + UDP <=> ADP + UTP (R00156, EC 2.7.4.6). Catalysed by nucleoside-diphosphate kinase: Fphi_0549.
(3) UTP => CTP. ATP + UTP + Ammonia <=> ADP + Orthophosphate + CTP (R00571, EC 6.3.4.2). Catalysed by CTP synthase: Fphi_0550. Alternatively: ATP + UTP + L-Glutamine + H2O <=> ADP + Orthophosphate + CTP + L-Glutamate (R00573, EC 6.3.4.2). Catalysed by CTP synthase: Fphi_0550.
(4) CTP <=> CDP. ATP + CDP <=> ADP + CTP (R00570, EC 2.7.4.6). Catalysed by nucleoside-diphosphate kinase: Fphi_0549.

## Deoxyribonucleotide biosynthesis, ADP/GDP/CDP/UDP => dATP/dGTP/dCTP/dUTP (module M00053, complete in this genome)
(1) ADP => dADP. dADP + Thioredoxin disulfide + H2O <=> Thioredoxin + ADP (R02017, EC 1.17.4.1). Catalysed by ribonucleoside-diphosphate reductase alpha chain: Fphi_1619; ribonucleoside-diphosphate reductase beta chain: Fphi_1617.
(2) dADP => dATP. ATP + dADP <=> ADP + dATP (R01137, EC 2.7.4.6). Catalysed by nucleoside-diphosphate kinase: Fphi_0549.
(3) New starting compound: GDP => dGDP. dGDP + Thioredoxin disulfide + H2O <=> GDP + Thioredoxin (R02019, EC 1.17.4.1). Catalysed by ribonucleoside-diphosphate reductase alpha chain: Fphi_1619; ribonucleoside-diphosphate reductase beta chain: Fphi_1617.
(4) dGDP => dGTP. ATP + dGDP <=> ADP + dGTP (R01857, EC 2.7.4.6). Catalysed by nucleoside-diphosphate kinase: Fphi_0549.
(5) New starting compound: CDP => dCDP. dCDP + Thioredoxin disulfide + H2O <=> Thioredoxin + CDP (R02024, EC 1.17.4.1). Catalysed by ribonucleoside-diphosphate reductase alpha chain: Fphi_1619; ribonucleoside-diphosphate reductase beta chain: Fphi_1617.
(6) dCDP <=> dCTP. ATP + dCDP <=> ADP + dCTP (R02326, EC 2.7.4.6). Catalysed by nucleoside-diphosphate kinase: Fphi_0549.
(7) New starting compound: UDP => dUDP. Reaction R02018 (Fphi_1619, Fphi_1617), as in step 1 of module M00938.
(8) dUDP <=> dUTP. Reaction R02331 (Fphi_0549), as in step 2 of module M00938.

## De novo pyrimidine biosynthesis, glutamine (+ PRPP) => UMP (module M00051, partly present)
(1) L-Glutamine => Carbamoyl phosphate. 2 ATP + L-Glutamine + HCO3- + H2O <=> 2 ADP + Orthophosphate + L-Glutamate + Carbamoyl phosphate (R00575, EC 6.3.5.5). Catalysed by carbamoyl-phosphate synthase large subunit: Fphi_0806; carbamoyl-phosphate synthase small subunit: Fphi_0805.
(2) Carbamoyl phosphate => N-Carbamoyl-L-aspartate. Carbamoyl phosphate + L-Aspartate <=> Orthophosphate + N-Carbamoyl-L-aspartate (R01397, EC 2.1.3.2). Catalysed by aspartate carbamoyltransferase catalytic subunit: Fphi_0807.
(3) N-Carbamoyl-L-aspartate <=> (S)-Dihydroorotate. (S)-Dihydroorotate + H2O <=> N-Carbamoyl-L-aspartate (R01993, EC 3.5.2.3). Catalysed by dihydroorotase: Fphi_0802.
(4) (S)-Dihydroorotate <=> Orotate. (S)-Dihydroorotate + Quinone <=> Orotate + Hydroquinone (R01868, EC 1.3.5.2). Catalysed by dihydroorotate dehydrogenase: Fphi_0780.
(5) Orotate + 5-Phospho-alpha-D-ribose 1-diphosphate <=> Orotidine 5'-phosphate. Orotidine 5'-phosphate + Diphosphate <=> Orotate + 5-Phospho-alpha-D-ribose 1-diphosphate (R01870, EC 2.4.2.10). Catalysed by orotate phosphoribosyltransferase: Fphi_0307.
(6) Orotidine 5'-phosphate => UMP. Orotidine 5'-phosphate <=> UMP + CO2 (R00965, EC 4.1.1.23). Catalysed by orotidine-5'-phosphate decarboxylase: Fphi_0781.

## Further reactions
  Uracil => UMP. UMP + Diphosphate <=> Uracil + 5-Phospho-alpha-D-ribose 1-diphosphate (R00966, EC 2.4.2.9). Catalysed by uracil phosphoribosyltransferase: Fphi_0214.
  Uridine => UMP. ATP + Uridine <=> ADP + UMP (R00964, EC 2.7.1.48). Catalysed by uridine kinase: Fphi_0229.
  Uridine => UMP. UTP + Uridine <=> UDP + UMP (R00967). Catalysed by uridine kinase: Fphi_0229.
  Uridine => UMP. GTP + Uridine <=> GDP + UMP (R00968, EC 2.7.1.48). Catalysed by uridine kinase: Fphi_0229.
  Uridine => UMP. ITP + Uridine <=> IDP + UMP (R00970). Catalysed by uridine kinase: Fphi_0229.
  Uridine <=> Uracil. Uridine + Orthophosphate <=> Uracil + alpha-D-Ribose 1-phosphate (R01876, EC 2.4.2.3). Catalysed by uridine phosphorylase: Fphi_0169.
  Uridine => UMP. dGTP + Uridine <=> dGDP + UMP (R01880). Catalysed by uridine kinase: Fphi_0229.
  Uridine => UMP. dTTP + Uridine <=> dTDP + UMP (R02097). Catalysed by uridine kinase: Fphi_0229.
  Uridine => UMP. dCTP + Uridine <=> dCDP + UMP (R02327). Catalysed by uridine kinase: Fphi_0229.
  Uridine => UMP. dUTP + Uridine <=> dUDP + UMP (R02332). Catalysed by uridine kinase: Fphi_0229.
  dUMP => dUDP. ATP + dUMP <=> ADP + dUDP (R02098, EC 2.7.4.9). Catalysed by dTMP kinase: Fphi_1019.
  Deoxyuridine => dUMP. ATP + Deoxyuridine <=> ADP + dUMP (R02099, EC 2.7.1.21). Catalysed by thymidine kinase: Fphi_0021.
  Deoxyuridine <=> Uracil. Deoxyuridine + Orthophosphate <=> Uracil + 2-Deoxy-D-ribose 1-phosphate (R02484, EC 2.4.2.3). Catalysed by uridine phosphorylase: Fphi_0169.
  Thymidine => dTMP. ATP + Thymidine <=> ADP + dTMP (R01567, EC 2.7.1.21). Catalysed by thymidine kinase: Fphi_0021.
  Cytidine => CMP. ATP + Cytidine <=> ADP + CMP (R00513, EC 2.7.1.48). Catalysed by uridine kinase: Fphi_0229.
  Cytidine => CMP. UTP + Cytidine <=> UDP + CMP (R00516). Catalysed by uridine kinase: Fphi_0229.
  CMP <=> CDP. ATP + CMP <=> ADP + CDP (R00512, EC 2.7.4.25). Catalysed by CMP/dCMP kinase: Fphi_1845.
  dCMP <=> dCDP. ATP + dCMP <=> ADP + dCDP (R01665, EC 2.7.4.25). Catalysed by CMP/dCMP kinase: Fphi_1845.
  2'-Deoxy-5-hydroxymethylcytidine-5'-diphosphate => 2'-Deoxy-5-hydroxymethylcytidine-5'-triphosphate. 2'-Deoxy-5-hydroxymethylcytidine-5'-diphosphate + ATP <=> 2'-Deoxy-5-hydroxymethylcytidine-5'-triphosphate + ADP (R00139, EC 2.7.4.6). Catalysed by nucleoside-diphosphate kinase: Fphi_0549.
  Deoxycytidine => Deoxyuridine. Deoxycytidine + H2O <=> Deoxyuridine + Ammonia (R02485, EC 3.5.4.5). Catalysed by cytidine deaminase: Fphi_0170.
  dCTP => dUTP. dCTP + H2O <=> dUTP + Ammonia (R02325, EC 3.5.4.13). Catalysed by dCTP deaminase: Fphi_1739.
  Cytidine => CMP. GTP + Cytidine <=> GDP + CMP (R00517, EC 2.7.1.48). Catalysed by uridine kinase: Fphi_0229.
  Cytidine => CMP. dATP + Cytidine <=> dADP + CMP (R01548). Catalysed by uridine kinase: Fphi_0229.
  Cytidine => Uridine. Cytidine + H2O <=> Uridine + Ammonia (R01878, EC 3.5.4.5). Catalysed by cytidine deaminase: Fphi_0170.
  Cytidine => CMP. dGTP + Cytidine <=> dGDP + CMP (R02091). Catalysed by uridine kinase: Fphi_0229.
  Cytidine => CMP. dCTP + Cytidine <=> dCDP + CMP (R02371). Catalysed by uridine kinase: Fphi_0229.
  Cytidine => CMP. dUTP + Cytidine <=> dUDP + CMP (R02372). Catalysed by uridine kinase: Fphi_0229.
  2',3'-Cyclic UMP => 3'-UMP. 2',3'-Cyclic UMP + H2O <=> 3'-UMP (R03538, EC 3.1.4.16). Catalysed by 2',3'-cyclic-nucleotide 2'-phosphodiesterase / 3'-nucleotidase: Fphi_0128.
  3'-UMP => Uridine. 3'-UMP + H2O <=> Uridine + Orthophosphate (R01877, EC 3.1.3.6). Catalysed by 2',3'-cyclic-nucleotide 2'-phosphodiesterase / 3'-nucleotidase: Fphi_0128.
  2',3'-Cyclic CMP => 3'-CMP. 2',3'-Cyclic CMP + H2O <=> 3'-CMP (R03929, EC 3.1.4.16). Catalysed by 2',3'-cyclic-nucleotide 2'-phosphodiesterase / 3'-nucleotidase: Fphi_0128.
  3'-CMP => Cytidine. 3'-CMP + H2O <=> Cytidine + Orthophosphate (R02370, EC 3.1.3.6). Catalysed by 2',3'-cyclic-nucleotide 2'-phosphodiesterase / 3'-nucleotidase: Fphi_0128.

## Modules complete in this genome
  Pyrimidine ribonucleotide biosynthesis, UMP => UDP/UTP,CDP/CTP (M00052)
  Deoxyribonucleotide biosynthesis, ADP/GDP/CDP/UDP => dATP/dGTP/dCTP/dUTP (M00053)
  Pyrimidine deoxyribonucleotide biosynthesis, UDP => dTTP (M00938)
